One subsystem of R_gnavus (DriesClose/Validation-PaRMMoSaHN), a genome-scale metabolic model of an organism or community that the file does not name: 3 reactions and 3 genes.

1. dTTP:alpha-D-glucose-1-phosphate thymidylyltransferase, EC 2.7.7.24
   Glucose-1-phosphate + TTP ⇌ PPi + dTDPglucose  (cytosol)
   Genes: BPNJPA_10145

2. dTDPglucose 4,6-hydro-lyase, EC 4.2.1.46
   dTDPglucose → H2O + dTDP-4-oxo-6-deoxy-D-glucose  (cytosol)
   Genes: BPNJPA_10150

3. dTDP-4-dehydro-6-deoxy-D-glucose 3,5-epimerase, EC 5.1.3.13
   dTDP-4-oxo-6-deoxy-D-glucose ⇌ dTDP-4-oxo-L-rhamnose  (cytosol)
   Genes: BPNJPA_10140

Subsystem: dTDP-L-daunosamine biosynthesis